Cardiolipin Biosynthesis CL(i-15:0/i-18:0/i-20:0/i-20:0) (PW551650)

Organism: Mus musculus
Category: Metabolic
Propagated by homology from PW485316

Summary:
Cardiolipin (CL) is an important component of the inner mitochondrial membrane where it constitutes about 20% of the total lipid composition. It is essential for the optimal function of numerous enzymes that are involved in mitochondrial energy metabolism (Wikipedia). Cardiolipin biosynthesis occurs mainly in the mitochondria, but there also exists an alternative synthesis route for CDP-diacylglycerol that takes place in the endoplasmic reticulum. This second route may supplement this pathway. All membrane-localized enzymes are coloured dark green in the image. First, dihydroxyacetone phosphate (or glycerone phosphate) from glycolysis is used by the cytosolic enzyme glycerol-3-phosphate dehydrogenase [NAD(+)] to synthesize sn-glycerol 3-phosphate. Second, the mitochondrial outer membrane enzyme glycerol-3-phosphate acyltransferase esterifies an acyl-group to the sn-1 position of sn-glycerol 3-phosphate to form 1-acyl-sn-glycerol 3-phosphate (lysophosphatidic acid or LPA). Third, the enzyme 1-acyl-sn-glycerol-3-phosphate acyltransferase converts LPA into phosphatidic acid (PA or 1,2-diacyl-sn-glycerol 3-phosphate) by esterifying an acyl-group to the sn-2 position of the glycerol backbone. PA is then transferred to the inner mitochondrial membrane to continue cardiolipin synthesis. Fourth, magnesium-dependent phosphatidate cytidylyltransferase catalyzes the conversion of PA into CDP-diacylglycerol. Fifth, CDP-diacylglycerol--glycerol-3-phosphate 3-phosphatidyltransferase synthesizes phosphatidylglycerophosphate (PGP). Sixth, phosphatidylglycerophosphatase and protein-tyrosine phosphatase dephosphorylates PGP to form phosphatidylglycerol (PG). Last, cardiolipin synthase catalyzes the synthesis of cardiolipin by transferring a phosphatidyl group from a second CDP-diacylglycerol to PG. It requires a divalent metal cation cofactor.

Proteins:
Glycerol-3-phosphate dehydrogenase [NAD(+)], cytoplasmic (Gpd1, P13707); Glycerol-3-phosphate dehydrogenase [NAD(+)], cytoplasmic (Gpd1, Q5DTS5); 1-Acyl-sn-glycerol-3-phosphate acyltransferase epsilon (Agpat5, Q9D1E8); 1-acyl-sn-glycerol-3-phosphate acyltransferase epsilon (Agpat5, Q8CGN6); Phosphatidate cytidylyltransferase 2 (Cds2, Q99L43); Phosphatidate cytidylyltransferase 2 (Cds2, Q6NSU1); CDP-diacylglycerol--glycerol-3-phosphate 3-phosphatidyltransferase, mitochondrial (Pgs1, Q8BHF7); CDP-diacylglycerol--glycerol-3-phosphate 3-phosphatidyltransferase, mitochondrial (Pgs1, Q8R4R7); Phosphatidylglycerophosphatase and protein-tyrosine phosphatase 1 (Ptpmt1, Q66GT5); Phosphatidylglycerophosphatase and protein-tyrosine phosphatase 1 (Ptpmt1, Q9D622); Glycerol-3-phosphate acyltransferase; Cardiolipin synthase

Genes in the diagram:
Gpam, Crls1

Metabolites:
CDP-DG(i-15:0/i-18:0); CDP-DG(i-20:0/i-20:0); Coenzyme A; Cytidine monophosphate; Cytidine triphosphate; Dihydroxyacetone phosphate; Glycerol 3-phosphate; Hydrogen Ion; Isooctadecanoyl-CoA; Isopentadecanoyl-CoA; LysoPA(i-15:0/0:0); NAD; NADH; PG(16:0/16:0); Phosphate; Pyrophosphate; Water

Reactions among these elements:
1. Dihydroxyacetone phosphate + NADH => Glycerol 3-phosphate + NAD; catalysed by Glycerol-3-phosphate dehydrogenase [NAD(+)], cytoplasmic (Gpd1)
2. Isopentadecanoyl-CoA + Glycerol 3-phosphate => Coenzyme A + LysoPA(i-15:0/0:0); catalysed by Glycerol-3-phosphate acyltransferase